Path2Models BMID000000142167: Carbon fixation pathways in prokaryotes
Organism: Crinalium epipsammum PCC 9333
18 reactions and 26 genes.
The model assigns no subsystems; reactions are grouped by the KEGG pathway of their KEGG reaction, so a group may be only a fragment of its pathway. Arrows are two-way because the pipeline did not curate directions.

- ADP + phosphate + succinyl-CoA(5-) <=> CoA + succinate(2-) + ATP in the intracellular. Succinate:CoA ligase (ADP-forming) (EC 6.2.1.4, 6.2.1.5), encoded by Cri9333_1785 or Cri9333_1786. KEGG R00405.
- H(+) + succinate(2-) + FAD <=> H(+) + FADH2 + fumarate(2-) in the intracellular. Succinate:(acceptor) oxidoreductase (EC 1.3.5.1, 1.3.99.1), encoded by Cri9333_2473. KEGG R00408.
- succinyl-CoA(5-) + (S)-malate <=> (S)-malyl-CoA + succinate(2-) in the intracellular. succinyl-CoA:malate CoA-transferase (EC 2.8.3.-), encoded by Cri9333_1785 or Cri9333_1786. KEGG R00406.
- H2O + cis-aconitate(3-) <=> isocitrate(3-) in the intracellular. isocitrate hydro-lyase (cis-aconitate-forming) (EC 4.2.1.3), encoded by Cri9333_4659. KEGG R01900.
- CO(2) + 2-oxoglutarate + NADPH <=> NADP(+) + isocitrate(3-) in the intracellular. Isocitrate:NADP+ oxidoreductase (decarboxylating) (EC 1.1.1.42), encoded by Cri9333_3205. KEGG R00267.
- (6R)-5,10-methylenetetrahydrofolate + NADP(+) <=> (6R)-5,10-methenyltetrahydrofolate + NADPH in the intracellular. 5,10-methylenetetrahydrofolate:NADP+ oxidoreductase (EC 1.5.1.5), encoded by Cri9333_2064. KEGG R01220.
- H2O + (6R)-5,10-methenyltetrahydrofolate <=> H(+) + 10-formyltetrahydrofolate(2-) in the intracellular. 5,10-Methenyltetrahydrofolate 5-hydrolase (decyclizing) (EC 3.5.4.9, 6.3.4.3), encoded by Cri9333_2064. KEGG R01655.
- ATP + formate + (6S)-5,6,7,8-tetrahydrofolate <=> 10-formyltetrahydrofolate(2-) + ADP + phosphate in the intracellular. Formate:tetrahydrofolate ligase (ADP-forming) (EC 3.5.4.9, 6.3.4.3), encoded by Cri9333_1954 or Cri9333_2428 or Cri9333_4128. KEGG R00943.
- H2O + cis-aconitate(3-) <=> citrate in the intracellular. citrate hydro-lyase (cis-aconitate-forming) (EC 4.2.1.3, 4.2.1.4), encoded by Cri9333_4659. KEGG R01325.
- CoA + citrate + ATP <=> acetyl-CoA(4-) + oxaloacetate + ADP + phosphate in the intracellular. acetyl-CoA:oxaloacetate C-acetyltransferase [(pro-S)-carboxymethyl-forming, ADP-phosphorylating] (EC 2.3.3.8, 4.1.3.6), encoded by Cri9333_3518. KEGG R00352.
- diphosphate(3-) + AMP + acetyl-CoA(4-) <=> CoA + acetate + ATP in the intracellular. Acetate:CoA ligase (AMP-forming) (EC 6.2.1.1), encoded by Cri9333_0095 or Cri9333_1317. KEGG R00235.
- CoA + acetoacetyl-CoA(4-) <=> 2 acetyl-CoA(4-) in the intracellular. Acetyl-CoA:acetyl-CoA C-acetyltransferase (EC 2.3.1.16, 2.3.1.9), encoded by Cri9333_1485. KEGG R00238.
- H(+) + malonyl-CoA(5-) + ADP + phosphate <=> acetyl-CoA(4-) + ATP + bicarbonate in the intracellular. Acetyl-CoA:carbon-dioxide ligase (ADP-forming) (EC 6.4.1.2), encoded by Cri9333_2340 or Cri9333_2482 or Cri9333_4281 or Cri9333_4414. KEGG R00742.
- H(+) + CO(2) + reduced ferredoxin + acetyl-CoA(4-) <=> CoA + oxidized ferredoxin + pyruvate in the intracellular. pyruvate:ferredoxin 2-oxidoreductase (CoA-acetylating) (EC 1.2.7.-, 1.2.7.1), encoded by Cri9333_0013 or Cri9333_1415 or Cri9333_3573 or Cri9333_4244. KEGG R01196.
- 2 H(+) + CO(2) + 2 reduced ferredoxin + succinyl-CoA(5-) <=> CoA + 2 oxidized ferredoxin + 2-oxoglutarate in the intracellular. 2-oxoglutarate:ferredoxin oxidoreductase (decarboxylating) (EC 1.2.7.3), encoded by Cri9333_3573. KEGG R01197.
- H2O + pyruvate + ATP <=> 2 H(+) + AMP + phosphoenolpyruvate + phosphate in the intracellular. ATP:pyruvate,water phosphotransferase (EC 2.7.9.2), encoded by Cri9333_1508 or Cri9333_3749 or Cri9333_1381. KEGG R00199.
- H(+) + oxaloacetate + phosphate <=> CO(2) + H2O + phosphoenolpyruvate in the intracellular. phosphate:oxaloacetate carboxy-lyase (adding phosphate;phosphoenolpyruvate-forming) (EC 4.1.1.31), encoded by Cri9333_0948. KEGG R00345.
- H(+) + NADH(2-) + (6R)-5,10-methylenetetrahydrofolate <=> 5-methyltetrahydrofolate(2-) + NAD(+) in the intracellular. 5-methyltetrahydrofolate:NAD+ oxidoreductase (EC 1.5.1.20), encoded by Cri9333_3189. KEGG R07168.